Cardiolipin Biosynthesis CL(16:1(9Z)/18:1(9Z)/18:2(9Z,11Z)/16:0) (SMP0284390)

Organism: Mus musculus
Category: Metabolite Pathway / Metabolic

Summary
Cardiolipin (CL) is an important component of the inner mitochondrial membrane where it constitutes about 20% of the total lipid composition. It is essential for the optimal function of numerous enzymes that are involved in mitochondrial energy metabolism (Wikipedia). Cardiolipin biosynthesis occurs mainly in the mitochondria, but there also exists an alternative synthesis route for CDP-diacylglycerol that takes place in the endoplasmic reticulum. This second route may supplement this pathway. All membrane-localized enzymes are coloured dark green in the image. First, dihydroxyacetone phosphate (or glycerone phosphate) from glycolysis is used by the cytosolic enzyme glycerol-3-phosphate dehydrogenase [NAD(+)] to synthesize sn-glycerol 3-phosphate. Second, the mitochondrial outer membrane enzyme glycerol-3-phosphate acyltransferase esterifies an acyl-group to the sn-1 position of sn-glycerol 3-phosphate to form 1-acyl-sn-glycerol 3-phosphate (lysophosphatidic acid or LPA). Third, the enzyme 1-acyl-sn-glycerol-3-phosphate acyltransferase converts LPA into phosphatidic acid (PA or 1,2-diacyl-sn-glycerol 3-phosphate) by esterifying an acyl-group to the sn-2 position of the glycerol backbone. PA is then transferred to the inner mitochondrial membrane to continue cardiolipin synthesis. Fourth, magnesium-dependent phosphatidate cytidylyltransferase catalyzes the conversion of PA into CDP-diacylglycerol. Fifth, CDP-diacylglycerol--glycerol-3-phosphate 3-phosphatidyltransferase synthesizes phosphatidylglycerophosphate (PGP). Sixth, phosphatidylglycerophosphatase and protein-tyrosine phosphatase dephosphorylates PGP to form phosphatidylglycerol (PG). Last, cardiolipin synthase catalyzes the synthesis of cardiolipin by transferring a phosphatidyl group from a second CDP-diacylglycerol to PG. It requires a divalent metal cation cofactor.

Reactions among these elements
1. Dihydroxyacetone phosphate + NADH => Glycerol 3-phosphate + NAD; enzyme: Glycerol-3-phosphate dehydrogenase [NAD(+)], cytoplasmic (Gpd1)
2. LysoPA(16:1(9Z)/0:0) + Oleoyl-CoA => PA(16:1(9Z)/18:1(9Z)) + Coenzyme A; enzyme: 1-Acyl-sn-glycerol-3-phosphate acyltransferase epsilon (Agpat5)
3. Cytidine triphosphate + PA(16:1(9Z)/18:1(9Z)) => Pyrophosphate + CDP-DG(16:1(9Z)/18:1(9Z)); enzyme: Phosphatidate cytidylyltransferase 2 (Cds2)
4. CDP-DG(16:1(9Z)/18:1(9Z)) + Glycerol 3-phosphate => PGP(16:1(9Z)/18:1(9Z)) + Cytidine monophosphate; enzyme: CDP-diacylglycerol--glycerol-3-phosphate 3-phosphatidyltransferase, mitochondrial (Pgs1)

Proteins
Glycerol-3-phosphate dehydrogenase [NAD(+)], cytoplasmic (Gpd1, P13707); Glycerol-3-phosphate dehydrogenase [NAD(+)], cytoplasmic (Gpd1, Q5DTS5); 1-Acyl-sn-glycerol-3-phosphate acyltransferase epsilon (Agpat5, Q9D1E8); 1-acyl-sn-glycerol-3-phosphate acyltransferase epsilon (Agpat5, Q8CGN6); Phosphatidate cytidylyltransferase 2 (Cds2, Q99L43); Phosphatidate cytidylyltransferase 2 (Cds2, Q6NSU1); CDP-diacylglycerol--glycerol-3-phosphate 3-phosphatidyltransferase, mitochondrial (Pgs1, Q8BHF7); CDP-diacylglycerol--glycerol-3-phosphate 3-phosphatidyltransferase, mitochondrial (Pgs1, Q8R4R7); Phosphatidylglycerophosphatase and protein-tyrosine phosphatase 1 (Ptpmt1, Q66GT5); Phosphatidylglycerophosphatase and protein-tyrosine phosphatase 1 (Ptpmt1, Q9D622); Glycerol-3-phosphate acyltransferase; Cardiolipin synthase

Genes in the diagram
Gpam, Crls1

Metabolites
CDP-DG(16:1(9Z)/18:1(9Z)); Coenzyme A; Cytidine monophosphate; Cytidine triphosphate; Dihydroxyacetone phosphate; Glycerol 3-phosphate; Hydrogen Ion; LysoPA(16:1(9Z)/0:0); NAD; NADH; Oleoyl-CoA; PA(16:1(9Z)/18:1(9Z)); PG(16:0/16:0); PGP(16:1(9Z)/18:1(9Z)); Phosphate; Pyrophosphate; Water

References
PMID 3027100, PMID 3755721, PMID 3015943, PMID 1721057, PMID 16682971, PMID 16141072